1307.4627 (emmamglass/PATHGENN): genome-scale metabolic model of Streptococcus suis
File 1307.4627.sbml in the GitHub repository emmamglass/PATHGENN.

The model has 1007 reactions, 1087 metabolites and 740 genes. Metabolites by compartment: cytosol 1039, extracellular 48.
The model file names no subsystems; reactions are grouped by the subsystem or pathway that their identifiers have in BiGG, VMH, KEGG or MetaCyc, so a group may be only a fragment of its pathway.

Subsystems (reactions, genes):
- Reactions with no subsystem: 93, 104
- Purine metabolism: 80, 82
- Pyrimidine metabolism: 68, 58
- Exchange and demand reactions: 49, 0
- Transport: 43, 0
- Fatty acid biosynthesis: 35, 13
- Glycolysis / Gluconeogenesis: 28, 54
- Cysteine and methionine metabolism: 26, 36
- Galactose metabolism: 26, 44
- Metabolism of xenobiotics by cytochrome P450: 21, 7
- Arginine and proline metabolism: 17, 18
- Glycine, serine and threonine metabolism: 17, 22
- Valine, leucine and isoleucine biosynthesis: 17, 10
- Phenylalanine, tyrosine and tryptophan biosynthesis: 16, 27
- Pentose phosphate pathway: 16, 26
- Starch and sucrose metabolism: 15, 28
- Fructose and mannose metabolism: 14, 31
- One carbon pool by folate: 14, 11
- Alanine, aspartate and glutamate metabolism: 14, 21
- Amino sugar and nucleotide sugar metabolism: 13, 20
- Nicotinate and nicotinamide metabolism: 13, 21
- Terpenoid backbone biosynthesis: 13, 13
- Ubiquinone and other terpenoid-quinone biosynthesis: 12, 10
- Vitamin B6 metabolism: 12, 8
- Lysine biosynthesis: 12, 14
- Phenylalanine metabolism: 12, 15
- Pantothenate and CoA biosynthesis: 12, 13
- Pentose and glucuronate interconversions: 11, 12
- Valine, leucine and isoleucine degradation: 10, 3
- Glycerophospholipid metabolism: 10, 7
- Drug metabolism - other enzymes: 10, 11
- Chlorocyclohexane and chlorobenzene degradation: 10, 3
- Folate biosynthesis: 9, 7
- Tryptophan metabolism: 9, 7
- Pyruvate metabolism: 8, 15
- Glycerolipid metabolism: 8, 16
- Fatty acid elongation: 8, 2
- Porphyrin and chlorophyll metabolism: 8, 12
- Selenocompound metabolism: 7, 18
- Thiamine metabolism: 7, 7
- Peptidoglycan biosynthesis: 7, 8
- Butirosin and neomycin biosynthesis: 6, 4
- Glucosinolate biosynthesis: 6, 1
- Streptomycin biosynthesis: 6, 12
- Riboflavin metabolism: 6, 12
- Propanoate metabolism: 6, 6
- Citrate cycle (TCA cycle): 6, 5
- Methane metabolism: 5, 6
- Glyoxylate and dicarboxylate metabolism: 5, 8
- Aminobenzoate degradation: 5, 7
- Benzoate degradation: 4, 4
- Glutathione metabolism: 4, 5
- Drug metabolism - cytochrome P450: 4, 6
- Limonene and pinene degradation: 4, 1
- Chloroalkane and chloroalkene degradation: 4, 7
- Sulfur metabolism: 4, 4
- Nitrogen metabolism: 3, 7
- D-Alanine metabolism: 3, 5
- Fatty Acid Degradation: 3, 8
- Inositol phosphate metabolism: 3, 2
- Taurine and hypotaurine metabolism: 3, 4
- D-Glutamine and D-glutamate metabolism: 3, 4
- Retinol metabolism: 3, 4
- Nitrotoluene degradation: 3, 1
- Ascorbate and aldarate metabolism: 2, 9
- Sphingolipid metabolism: 2, 5
- Lipopolysaccharide biosynthesis: 2, 2
- Arachidonic acid metabolism: 2, 1
- Aminoacyl-tRNA biosynthesis: 2, 4
- Cyanoamino acid metabolism: 2, 6
- Phenylpropanoid biosynthesis: 2, 7
- Biotin metabolism: 2, 2
- Naphthalene degradation: 2, 6
- Tyrosine metabolism: 2, 6
- Carbon fixation in photosynthetic organisms: 2, 5
- Fluorobenzoate degradation: 2, 1
- Toluene degradation: 2, 1
- Lipoic acid metabolism: 2, 2
- Butanoate metabolism: 2, 2
- capsaicin biosynthesis: 2, 0
- archaetidylserine and archaetidylethanolamine biosynthesis: 2, 0
- pyoverdine I biosynthesis: 2, 0
- lactose degradation II: 1, 2
- Biosynthesis of unsaturated fatty acids: 1, 3
- beta-Alanine metabolism: 1, 1
- unsaturated, even numbered fatty acid beta-oxidation: 1, 1
- N-Glycan biosynthesis: 1, 3
- glycerol degradation V: 1, 4
- Styrene degradation: 1, 3
- Flavone and flavonol biosynthesis: 1, 1
- trehalose degradation I (low osmolarity): 1, 1
- pyruvate fermentation to acetate and lactate I: 1, 4
- Glycosphingolipid biosynthesis - ganglio series: 1, 4
- beta-alanine biosynthesis II: 1, 1
- Biosynthesis of ansamycins: 1, 4
- Histidine metabolism: 1, 1
- Phosphonate and phosphinate metabolism: 1, 1
- molybdenum cofactor biosynthesis: 1, 2
- Synthesis and degradation of ketone bodies: 1, 1
- superpathway of seleno-compound metabolism: 1, 1
- Xylene degradation: 1, 1
- Carbon fixation pathways in prokaryotes: 1, 1
- cyanate degradation: 1, 1
- superpathway of cytosolic glycolysis (plants), pyruvate dehydrogenase and TCA cycle: 1, 1
- enterobacterial common antigen biosynthesis: 1, 1
- assimilatory sulfate reduction II: 1, 0
- Tropane, piperidine and pyridine alkaloid biosynthesis: 1, 0
- indole-3-acetate degradation: 1, 0
- rubber biosynthesis: 1, 0
- orthanilate degradation: 1, 0
- iron reduction and absorption: 1, 0
- toluene degradation IV (aerobic) (via catechol): 1, 0
- 4-aminophenol degradation: 1, 0
- poly(ribitol phosphate) wall teichoic acid biosynthesis I (B. subtilis): 1, 0
- superpathway of fatty acid biosynthesis initiation (E. coli): 1, 0
- Bisphenol degradation: 1, 0
- L-lysine degradation XI (mammalian): 1, 0
- L-methionine biosynthesis IV (archaea): 1, 0
- 2-amino-3-carboxymuconate semialdehyde degradation to glutaryl-CoA: 1, 0
- L-lysine biosynthesis I: 1, 0
- nitrite-dependent anaerobic methane oxidation: 1, 0
- hydrogen production I: 1, 0
- 1,3-propanediol biosynthesis (engineered): 1, 0
- nitrogen fixation II (flavodoxin): 1, 0

Biomass reaction Biomass Reaction: 0.4 Protein biosynthesis + 0.15 RNA transcription + 0.05 DNA replication + 0.05 Lipid + 0.2 Cell Wall polymer + 0.2 Cofactor Pool + 20 H2O + 20 ATP => Biomass + 20 ADP + 20 Phosphate